KBase model GCF_000517565.1: Peptidoglycan biosynthesis
Organism: Desulfurella acetivorans A63
7 reactions and 4 genes.
The model file names no subsystems; reactions are grouped by the subsystem or pathway that their identifiers have in BiGG, VMH, KEGG or MetaCyc, so a group may be only a fragment of its pathway.

1. Undecaprenyl-diphosphate phosphohydrolase (rxn03901_c0), EC 3.6.1.27
   H2O + Bactoprenyl diphosphate => Phosphate + 2 H+ + Undecaprenylphosphate  (cytosol)
   Genes: DESACE_RS08610

2. UDPMurAc(oyl-L-Ala-D-gamma-Glu-L-Lys-D-Ala-D-Ala):undecaprenyl-phosphate phospho-N-acetylmuramoyl-pentapeptide-transferase (rxn03903_c0), EC 2.7.8.13
   Undecaprenylphosphate + UDPMurAc(oyl-L-Ala-D-gamma-Glu-L-Lys-D-Ala-D-Ala) <=> UMP + MurAc(oyl-L-Ala-D-gamma-Glu-L-Lys-D-Ala-D-Ala)-diphospho- undecaprenol  (cytosol)
   Genes: DESACE_RS02930

3. UDP-N-acetylmuramoyl-L-alanyl-gamma-D-glutamyl-meso-2,6-diaminopimeloyl-D-alanyl-D-alanine:undecaprenyl-phosphate phospho-N-acetylmuramoyl-pentapeptide-transferase (rxn03904_c0), EC 2.7.8.13
   Undecaprenylphosphate + UDP-N-acetylmuramoyl-L-alanyl-D-glutamyl-6-carboxy-L-lysyl-D-alanyl- D-alanine <=> UMP + Undecaprenyl-diphospho-N-acetylmuramoyl-L-alanyl-D-glutamyl-meso-2-6-diaminopimeloyl-D-alanyl-D-alanine  (cytosol)
   Genes: DESACE_RS02930

4. UDP-N-acetyl-D-glucosamine:undecaprenyl-diphospho-N-acetylmuramoyl-L-alanyl-gamma-D-glutamyl-meso-2,6-diaminopimeloyl-D-alanyl-D-alanine 4-beta-N-acetylglucosaminlytransferase (rxn03408_c0), EC 2.4.1.227
   UDP-N-acetylglucosamine + Undecaprenyl-diphospho-N-acetylmuramoyl-L-alanyl-D-glutamyl-meso-2-6-diaminopimeloyl-D-alanyl-D-alanine <=> UDP + Undecaprenyl-diphospho-N-acetylmuramoyl--N-acetylglucosamine-L-ala-D-glu-meso-2-6-diaminopimeloyl-D-ala-D-ala  (cytosol)
   Genes: DESACE_RS03705

5. Undecaprenyl-diphospho-N-acetylmuramoyl-(N-acetylglucosamine)- (rxn03409_c0), EC 6.3.1.2
   ATP + NH3 + Undecaprenyl-diphospho-N-acetylmuramoyl--N-acetylglucosamine-L-ala-D-glu-meso-2-6-diaminopimeloyl-D-ala-D-ala => ADP + Phosphate + H+ + Undecaprenyl-diphospho-N-acetylmuramoyl-(N-acetylglucosamine)-L-alanyl-D-glutaminyl-meso-2,6-diaminopimeloyl-D-alanyl-D-alanine  (cytosol)
   Genes: DESACE_RS02605

6. UDP-N-acetyl-D-glucosamine:N-acetyl-alpha-D-muramyl(oyl-L-Ala-gamma-D-Glu-L-Lys-D-Ala-D-Ala)-diphosphoundecaprenol 4-beta-N-acetylglucosaminlytransferase (rxn03933_c0), EC 2.4.1.227
   UDP-N-acetylglucosamine + MurAc(oyl-L-Ala-D-gamma-Glu-L-Lys-D-Ala-D-Ala)-diphospho- undecaprenol <=> UDP + Undecaprenyl-diphospho-N-acetylmuramoyl-(N-acetylglucosamine)-L-alanyl-gamma-D-glutamyl-L-lysyl-D-alanyl-D-alanine  (cytosol)
   Genes: DESACE_RS03705

7. Undecaprenyl-diphospho-N-acetylmuramoyl-(N-acetylglucosamine)-L-alanyl-gamma-D-glutamyl-L-lysyl-D-alanyl-D-alanine:ammonia ligase (ADP-forming) (rxn03407_c0), EC 6.3.5.-
   ATP + NH3 + Undecaprenyl-diphospho-N-acetylmuramoyl-(N-acetylglucosamine)-L-alanyl-gamma-D-glutamyl-L-lysyl-D-alanyl-D-alanine => ADP + Phosphate + H+ + Undecaprenyl-diphospho-N-acetylmuramoyl-(N-acetylglucosamine)-L-alanyl-D-isoglutaminyl-L-lysyl-D-alanyl-D-alanine  (cytosol)
   Genes: DESACE_RS02605